2015_04_28_model (marichards/methanococcus): Lysine biosynthesis
Organism: an organism or community that the file does not name
6 reactions and 5 genes.
The model file names no subsystems; reactions are grouped by the subsystem or pathway that their identifiers have in BiGG, VMH, KEGG or MetaCyc, so a group may be only a fragment of its pathway.

1. 2,3,4,5-Tetrahydrodipicolinate:NADP+ oxidoreductase, EC 1.3.1.26
   H + NADPH + Dihydrodipicolinate → NADP + tetrahydrodipicolinate  (cytosol)
   Genes: mmp0923

2. Acetyl-CoA:L-2,3,4,5-tetrahydrodipicolinate N2-acetyltransferase, EC 2.3.1.89
   Acetyl-CoA + H2O + tetrahydrodipicolinate → CoA + L-2-Acetamido-6-oxopimelate  (cytosol)
   Genes: mmp0350

3. Acetyl-L,L-diaminopimelate aminotransferase, EC 2.6.1.-
   L-Glutamate + L-2-Acetamido-6-oxopimelate → 2-Oxoglutarate + N-acetyl-LL-2_6-diaminopimelate  (cytosol)
   Genes: mmp1072

4. N6-Acetyl-LL-2,6-diaminoheptanedioate amidohydrolase, EC 3.5.1.47
   H2O + N-acetyl-LL-2_6-diaminopimelate → Acetate + LL-2_6-Diaminopimelate  (cytosol)

5. LL-2,6-Diaminoheptanedioate 2-epimerase, EC 5.1.1.7
   LL-2_6-Diaminopimelate ⇌ meso-2_6-Diaminopimelate  (cytosol)
   Genes: mmp0917

6. meso-2,6-Diaminoheptanedioate carboxy-lyase, EC 4.1.1.20
   H + meso-2_6-Diaminopimelate → CO2 + L-Lysine  (cytosol)
   Genes: mmp1200